# Ascorbate and aldarate metabolism - Mycobacterium tuberculosis BT1
KEGG pathway mtut00053
Organism: Mycobacterium tuberculosis BT1 (Prokaryotes > Bacteria > Actinomycetota > Mycobacterium)
The steps and any description are KEGG's general ones. This genome's genes are matched to them by orthology.
Class: Metabolism > Carbohydrate metabolism

## Reactions
* UDP-glucose => UDP-glucuronate. UDP-glucose + H2O + 2 NAD+ <=> UDP-glucuronate + 2 NADH + 2 H+ (R00286, EC 1.1.1.22). Catalysed by UDPglucose 6-dehydrogenase: udgA (HKBT1_0339).
* D-Glucuronolactone <=> D-Glucarate. D-Glucuronolactone + NAD+ + 2 H2O <=> D-Glucarate + NADH + H+ (R02957, EC 1.2.1.3). Catalysed by aldehyde dehydrogenase (NAD+): HKBT1_0158, HKBT1_0239, aldA (HKBT1_0807).
* 2,5-Dioxopentanoate <=> 2-Oxoglutarate. 2,5-Dioxopentanoate + NADP+ + H2O <=> 2-Oxoglutarate + NADPH + H+ (R00264, EC 1.2.1.3). Catalysed by aldehyde dehydrogenase (NAD+): HKBT1_0158, HKBT1_0239, aldA.
